# Aminobenzoate degradation - Streptomyces sp. 769
KEGG pathway stre00627
Organism: Streptomyces sp. 769 (Prokaryotes > Bacteria > Actinomycetota > Streptomyces)
Projected from a reference pathway through KEGG orthologs, so not all of it need apply to this organism.
Class: Metabolism > Xenobiotics biodegradation and metabolism

Reactions:
Anthranilate => Anthraniloyl-CoA. ATP + Anthranilate + CoA <=> AMP + Diphosphate + Anthraniloyl-CoA (R00982, EC 6.2.1.32). Catalysed by 2-aminobenzoate-CoA ligase: GZL_02810.
Anthraniloyl-CoA => 2-Amino-5-oxocyclohex-1-enecarbonyl-CoA. Anthraniloyl-CoA + Oxygen + 2 NADH + 2 H+ <=> 2-Amino-5-oxocyclohex-1-enecarbonyl-CoA + H2O + 2 NAD+ (R03998, EC 1.14.13.40). Catalysed by anthraniloyl-CoA monooxygenase: GZL_02816.
Anthraniloyl-CoA => 2-Amino-5-oxocyclohex-1-enecarbonyl-CoA. Anthraniloyl-CoA + Oxygen + 2 NADPH + 2 H+ <=> 2-Amino-5-oxocyclohex-1-enecarbonyl-CoA + H2O + 2 NADP+ (R03999, EC 1.14.13.40). Catalysed by anthraniloyl-CoA monooxygenase: GZL_02816.
Benzoyl phosphate => Benzoate. Benzoyl phosphate + H2O <=> Benzoate + Orthophosphate (R01421, EC 3.6.1.7). Catalysed by acylphosphatase: GZL_03161, GZL_08680.
4-Hydroxybenzaldehyde => 4-Hydroxybenzoate. 4-Hydroxybenzaldehyde + NAD+ + H2O <=> 4-Hydroxybenzoate + NADH + H+ (R01293, EC 1.2.1.28). Catalysed by benzaldehyde dehydrogenase (NAD): GZL_02781.
Parathion => Paraoxon. Parathion + [Reduced NADPH---hemoprotein reductase] + Oxygen <=> Paraoxon + [Oxidized NADPH---hemoprotein reductase] + Sulfur + H2O (R05259, EC 1.14.14.1). Catalysed by cytochrome P450 / NADPH-cytochrome P450 reductase: GZL_01897.
Benzaldehyde => Benzoate. Benzaldehyde + NAD+ + H2O <=> Benzoate + NADH + H+ (R01419, EC 1.2.1.28). Catalysed by benzaldehyde dehydrogenase (NAD): GZL_02781.
Phenol => 4-Hydroxybenzoate. 4-Hydroxybenzoate <=> Phenol + CO2 (R01238, EC 4.1.1.61). Catalysed by flavin prenyltransferase: GZL_04976, GZL_07101.
Crotonoyl-CoA => (S)-3-Hydroxybutanoyl-CoA. (S)-3-Hydroxybutanoyl-CoA <=> Crotonoyl-CoA + H2O (R03026, EC 4.2.1.17). Catalysed by enoyl-CoA hydratase: GZL_08099, GZL_02173, GZL_03298.
Benzamide => Benzoate. Benzamide + H2O <=> Benzoate + Ammonia (R05590, EC 3.5.1.4). Catalysed by amidase: GZL_08556, GZL_08921, GZL_02556, GZL_08087, GZL_06829, GZL_07654.
